Riboflavin metabolism in an organism or community that the file does not name
Subsystem of B. fragilis H1 (complicatedZ/CGP), a genome-scale metabolic model of an organism or community that the file does not name. It holds 9 reactions and 5 genes.
The model file names no subsystems; reactions are grouped by the subsystem or pathway that their identifiers have in BiGG, VMH, KEGG or MetaCyc, so a group may be only a fragment of its pathway.

- D-Ribulose5-phosphate → Formate + H+ + 3-4-dihydroxy-2-butanone4-phosphate in the cytosol. D-ribulose 5-phosphate formate-lyase (L-3,4-dihydroxybutan-2-one 4-phosphate-forming) (EC 4.1.99.12), encoded by PNMNFOCC_00310.
- 4--1-D-Ribitylamino-5-aminouracil + 3-4-dihydroxy-2-butanone4-phosphate → 2 H2O + Phosphate + H+ + 6-7-Dimethyl-8--1-D-ribityllumazine in the cytosol. 5-amino-6-(D-ribitylamino)uracil butanedionetransferase (EC 2.5.1.78), encoded by PNMNFOCC_04325.
- H+ + 2 6-7-Dimethyl-8--1-D-ribityllumazine → Riboflavin + 4--1-D-Ribitylamino-5-aminouracil in the cytosol. 6,7-Dimethyl-8-(1-D-ribityl)lumazine:6,7-dimethyl-8-(1-D-ribityl)lumazine 2,3-butanediyltransferase (EC 2.5.1.9), encoded by PNMNFOCC_04158.
- ATP + Riboflavin → ADP + FMN + H+ in the cytosol. ATP:riboflavin 5'-phosphotransferase (EC 2.7.1.26), encoded by PNMNFOCC_01094.
- ATP + FMN → PPi + FAD in the cytosol. ATP:FMN adenylyltransferase (EC 2.7.7.2), encoded by PNMNFOCC_01094.
- 3 H2O + GTP → PPi + Formate + 3 H+ + 2,5-Diamino-6-(5'-phosphoribosylamino)-4-pyrimidineone in the cytosol. GTP 7,8-8,9-dihydrolase (diphosphate-forming) (EC 3.5.4.25), encoded by PNMNFOCC_00310.
- H2O + H+ + 2,5-Diamino-6-(5'-phosphoribosylamino)-4-pyrimidineone → NH3 + 5-Amino-6--5-phosphoribosylaminouracil in the cytosol. 2,5-Diamino-6-hydroxy-4-(5-phosphoribosylamino)-pyrimidine 2-aminohydrolase (EC 3.5.4.26), encoded by PNMNFOCC_00384.
- NADP + 5-Amino-6--5-phosphoribitylaminouracil ⇌ NADPH + H+ + 5-Amino-6--5-phosphoribosylaminouracil in the cytosol. 5-amino-6-(5-phosphoribitylamino)uracil:NADP+ 1'-oxidoreductase (EC 1.1.1.193), encoded by PNMNFOCC_00384.
- H2O + H+ + 2,5-diamino-6-ribitylamino-4(3H)-pyrimidinone 5'-phosphate → NH3 + 5-Amino-6--5-phosphoribitylaminouracil in the cytosol. 2,5-diamino-6-ribitylamino-4(3H)-pyrimidinone 5'-phosphate deaminase (EC 3.5.4.-), encoded by PNMNFOCC_00384.

Genes: PNMNFOCC_00310, PNMNFOCC_01094, PNMNFOCC_00384, PNMNFOCC_04325, PNMNFOCC_04158